EMBL GEMs Libanicoccus massiliensis Marseille P3237: Transport, Inner Membrane
Organism: Libanicoccus massiliensis Marseille P3237
79 reactions and 36 genes.
The model file names no subsystems; reactions are grouped by the subsystem or pathway that their identifiers have in BiGG, VMH, KEGG or MetaCyc, so a group may be only a fragment of its pathway.

1. 1,2 diacylglycerol transport via flipping (periplasm to cytoplasm, n-C12:0)
   1,2-Diacyl-sn-glycerol (didodecanoyl, n-C12:0) [periplasm] → 1,2-Diacyl-sn-glycerol (didodecanoyl, n-C12:0) [cytosol]

2. 1,2 diacylglycerol transport via flipping (periplasm to cytoplasm, n-C14:0)
   1,2-Diacyl-sn-glycerol (ditetradecanoyl, n-C14:0) [periplasm] → 1,2-Diacyl-sn-glycerol (ditetradecanoyl, n-C14:0) [cytosol]

3. 1,2 diacylglycerol transport via flipping (periplasm to cytoplasm, n-C14:1)
   1,2-Diacyl-sn-glycerol (ditetradec-7-enoyl, n-C14:1) [periplasm] → 1,2-Diacyl-sn-glycerol (ditetradec-7-enoyl, n-C14:1) [cytosol]

4. 1,2 diacylglycerol transport via flipping (periplasm to cytoplasm, n-C16:0)
   1,2-Diacyl-sn-glycerol (dihexadecanoyl, n-C16:0) [periplasm] → 1,2-Diacyl-sn-glycerol (dihexadecanoyl, n-C16:0) [cytosol]

5. 1,2 diacylglycerol transport via flipping (periplasm to cytoplasm, n-C16:1)
   1,2-Diacyl-sn-glycerol (dihexadec-9-enoyl, n-C16:1) [periplasm] → 1,2-Diacyl-sn-glycerol (dihexadec-9-enoyl, n-C16:1) [cytosol]

6. 1,2 diacylglycerol transport via flipping (periplasm to cytoplasm, n-C18:0)
   1,2-Diacyl-sn-glycerol (dioctadecanoyl, n-C18:0) [periplasm] → 1,2-Diacyl-sn-glycerol (dioctadecanoyl, n-C18:0) [cytosol]

7. 1,2 diacylglycerol transport via flipping (periplasm to cytoplasm, n-C18:1)
   1,2-Diacyl-sn-glycerol (dioctadec-11-enoyl, n-C18:1) [periplasm] → 1,2-Diacyl-sn-glycerol (dioctadec-11-enoyl, n-C18:1) [cytosol]

8. 2-Acyl-sn-glycero-3-phosphoethanolamine (n-C12:0) transporter via facilitated diffusion (periplasm)
   2-Acyl-sn-glycero-3-phosphoethanolamine (n-C12:0) [periplasm] → 2-Acyl-sn-glycero-3-phosphoethanolamine (n-C12:0) [cytosol]

9. 2-Acyl-sn-glycero-3-phosphoethanolamine (n-C14:0) transporter via facilitated diffusion (periplasm)
   2-Acyl-sn-glycero-3-phosphoethanolamine (n-C14:0) [periplasm] → 2-Acyl-sn-glycero-3-phosphoethanolamine (n-C14:0) [cytosol]

10. 2-Acyl-sn-glycero-3-phosphoethanolamine (n-C14:1) transporter via facilitated diffusion (periplasm)
   2-Acyl-sn-glycero-3-phosphoethanolamine (n-C14:1) [periplasm] → 2-Acyl-sn-glycero-3-phosphoethanolamine (n-C14:1) [cytosol]

11. 2-Acyl-sn-glycero-3-phosphoethanolamine (n-C16:0) transporter via facilitated diffusion (periplasm)
   2-Acyl-sn-glycero-3-phosphoethanolamine (n-C16:0) [periplasm] → 2-Acyl-sn-glycero-3-phosphoethanolamine (n-C16:0) [cytosol]

12. 2-Acyl-sn-glycero-3-phosphoethanolamine (n-C16:1) transporter via facilitated diffusion (periplasm)
   2-Acyl-sn-glycero-3-phosphoethanolamine (n-C16:1) [periplasm] → 2-Acyl-sn-glycero-3-phosphoethanolamine (n-C16:1) [cytosol]

13. 2-Acyl-sn-glycero-3-phosphoethanolamine (n-C18:0) transporter via facilitated diffusion (periplasm)
   2-Acyl-sn-glycero-3-phosphoethanolamine (n-C18:0) [periplasm] → 2-Acyl-sn-glycero-3-phosphoethanolamine (n-C18:0) [cytosol]

14. 2-Acyl-sn-glycero-3-phosphoethanolamine (n-C18:1) transporter via facilitated diffusion (periplasm)
   2-Acyl-sn-glycero-3-phosphoethanolamine (n-C18:1) [periplasm] → 2-Acyl-sn-glycero-3-phosphoethanolamine (n-C18:1) [cytosol]

15. 4 hydroxyphenylacetate transport in via proton symport periplasm
   H+ [periplasm] + 4-Hydroxyphenylacetate [periplasm] → H+ [cytosol] + 4-Hydroxyphenylacetate [cytosol]
   Genes: WP_073297129.1

16. N-acetylmuramate transport via PEP:Pyr PTS (periplasm)
   Phosphoenolpyruvate [cytosol] + N-Acetylmuramate [periplasm] → N-acetylmuramate 6-phosphate [cytosol] + Pyruvate [cytosol]

17. D-alanyl-D-alanine (DalaDala) transport via ABC system (periplasm)
   ATP [cytosol] + H2O [cytosol] + D-Alanyl-D-alanine [periplasm] → ADP [cytosol] + D-Alanyl-D-alanine [cytosol] + H+ [cytosol] + Phosphate [cytosol]
   Genes: WP_073293694.1 and WP_073293698.1 and WP_073295344.1 and WP_073295605.1 and WP_083580482.1

18. L-arabinose transport via proton antiport (periplasm)
   L-Arabinose [cytosol] + H+ [periplasm] → H+ [cytosol] + L-Arabinose [periplasm]
   Genes: WP_073296169.1

19. L-arginine transport via ABC system (periplasm), EC 3.6.3.21
   ATP [cytosol] + H2O [cytosol] + L-Arginine [periplasm] → ADP [cytosol] + L-Arginine [cytosol] + H+ [cytosol] + Phosphate [cytosol]
   Genes: WP_073293865.1 and WP_073293867.1

20. Calcium transport via ABC system (periplasm), EC 3.6.3.8
   ATP [cytosol] + H2O [cytosol] + Calcium [periplasm] → ADP [cytosol] + Calcium [cytosol] + H+ [cytosol] + Phosphate [cytosol]
   Genes: WP_073294622.1

21. Catechol transport via diffusion   periplasm
   Catechol [periplasm] ⇌ Catechol [cytosol]

22. L-Cysteinylglycine (Cys-Gly) transport via ABC system (periplasm)
   ATP [cytosol] + H2O [cytosol] + Cys-Gly [periplasm] → ADP [cytosol] + Cys-Gly [cytosol] + H+ [cytosol] + Phosphate [cytosol]
   Genes: WP_073293694.1 and WP_073293698.1 and WP_073295344.1 and WP_073295605.1 and WP_083580482.1

23. CO2 transporter via diffusion (periplasm)
   CO2 [periplasm] ⇌ CO2 [cytosol]
   Genes: none (spontaneous)

24. L-cysteine uptake via ABC system (periplasm), EC 3.6.3.21
   ATP [cytosol] + H2O [cytosol] + L-Cysteine [periplasm] → ADP [cytosol] + L-Cysteine [cytosol] + H+ [cytosol] + Phosphate [cytosol]
   Genes: WP_073295859.1 and WP_073297087.1 and WP_073297090.1

25. D-alanine transport in via proton symport (periplasm)
   D-Alanine [periplasm] + H+ [periplasm] → D-Alanine [cytosol] + H+ [cytosol]

26. D-arabinose transport via proton antiport (periplasm)
   H+ [periplasm] + D Arabinose [cytosol] → H+ [cytosol] + D Arabinose [periplasm]
   Genes: WP_073296169.1 or WP_083580742.1

27. Iron (II) transport via ABC system (GTP) (periplasm)
   GTP [cytosol] + H2O [cytosol] + Fe2+ [periplasm] → Fe2+ [cytosol] + GDP [cytosol] + H+ [cytosol] + Phosphate [cytosol]
   Genes: WP_073294832.1

28. Iron (III) transport via ABC system (GTP) (periplasm)
   GTP [cytosol] + H2O [cytosol] + Fe3+ [periplasm] → Fe3+ [cytosol] + GDP [cytosol] + H+ [cytosol] + Phosphate [cytosol]
   Genes: WP_073294832.1

29. Enterochelin transport2 via ABC system periplasm
   ATP [cytosol] + Enterochelin [cytosol] + H2O [cytosol] → ADP [cytosol] + H+ [cytosol] + Phosphate [cytosol] + Enterochelin [periplasm]
   Genes: WP_073293894.1

30. Fructose transport via PEP:Pyr PTS (f6p generating) (periplasm)
   Phosphoenolpyruvate [cytosol] + D-Fructose [periplasm] → D-Fructose 6-phosphate [cytosol] + Pyruvate [cytosol]
   Genes: WP_073294102.1 and WP_073294437.1 and WP_073294440.1 and WP_073294443.1

31. L-fucose transport via proton symport (periplasm)
   L-Fucose [periplasm] + H+ [periplasm] ⇌ L-Fucose [cytosol] + H+ [cytosol]
   Genes: WP_073295295.1

32. D-galactose transport via ABC system (periplasm), EC 3.6.3.17
   ATP [cytosol] + H2O [cytosol] + D-Galactose [periplasm] → ADP [cytosol] + D-Galactose [cytosol] + H+ [cytosol] + Phosphate [cytosol]
   Genes: WP_073296178.1 and WP_073296181.1 and WP_073296184.1

33. D-glucose transport via ABC system (periplasm), EC 3.6.3.17
   ATP [cytosol] + H2O [cytosol] + D-Glucose [periplasm] → ADP [cytosol] + D-Glucose [cytosol] + H+ [cytosol] + Phosphate [cytosol]
   Genes: WP_073296178.1 and WP_073296181.1 and WP_073296184.1

34. D-glucose transport via PEP:Pyr PTS (periplasm)
   Phosphoenolpyruvate [cytosol] + D-Glucose [periplasm] → D-Glucose 6-phosphate [cytosol] + Pyruvate [cytosol]
   Genes: (WP_073293584.1 and WP_073294102.1) or (WP_073294102.1 and WP_073294437.1 and WP_073294440.1 and WP_073294443.1)

35. D-glucuronate transport via proton symport, reversible (periplasm)
   D-Glucuronate [periplasm] + H+ [periplasm] ⇌ D-Glucuronate [cytosol] + H+ [cytosol]
   Genes: WP_073293955.1

36. Glycerol transport via channel (periplasm)
   Glycerol [cytosol] ⇌ Glycerol [periplasm]
   Genes: none (spontaneous)

37. H2O transport via diffusion (periplasm)
   H2O [periplasm] ⇌ H2O [cytosol]
   Genes: none (spontaneous)

38. L-histidine transport via ABC system (periplasm), EC 3.6.3.21
   ATP [cytosol] + H2O [cytosol] + L-Histidine [periplasm] → ADP [cytosol] + H+ [cytosol] + L-Histidine [cytosol] + Phosphate [cytosol]
   Genes: WP_073293865.1 and WP_073293867.1

39. L-histidine reversible transport via proton symport (periplasm)
   H+ [periplasm] + L-Histidine [periplasm] ⇌ H+ [cytosol] + L-Histidine [cytosol]

40. L-isoleucine transport via ABC system (periplasm)
   ATP [cytosol] + H2O [cytosol] + L-Isoleucine [periplasm] → ADP [cytosol] + H+ [cytosol] + L-Isoleucine [cytosol] + Phosphate [cytosol]
   Genes: WP_073295676.1 and WP_073295679.1 and WP_073297395.1 and WP_073297398.1 and WP_073297401.1

41. Lactose transport via proton aniport (periplasm)
   Lactose [cytosol] + H+ [periplasm] → H+ [cytosol] + Lactose [periplasm]
   Genes: WP_073296169.1

42. L-leucine transport via ABC system (periplasm)
   ATP [cytosol] + H2O [cytosol] + L-Leucine [periplasm] → ADP [cytosol] + H+ [cytosol] + L-Leucine [cytosol] + Phosphate [cytosol]
   Genes: WP_073295676.1 and WP_073295679.1 and WP_073297395.1 and WP_073297398.1 and WP_073297401.1

43. L-lysine transport via ABC system (periplasm), EC 3.6.3.21
   ATP [cytosol] + H2O [cytosol] + L-Lysine [periplasm] → ADP [cytosol] + H+ [cytosol] + L-Lysine [cytosol] + Phosphate [cytosol]
   Genes: WP_073293865.1 and WP_073293867.1

44. Phosphatidate transport via ABC system (n-C12:0, periplasm)
   ATP [cytosol] + H2O [cytosol] + 1,2-didodecanoyl-sn-glycerol 3-phosphate [cytosol] → ADP [cytosol] + H+ [cytosol] + Phosphate [cytosol] + 1,2-didodecanoyl-sn-glycerol 3-phosphate [periplasm]
   Genes: WP_073297187.1 or WP_083580777.1

45. Phosphatidate transport via ABC system (n-C14:0, periplasm)
   ATP [cytosol] + H2O [cytosol] + 1,2-ditetradecanoyl-sn-glycerol 3-phosphate [cytosol] → ADP [cytosol] + H+ [cytosol] + Phosphate [cytosol] + 1,2-ditetradecanoyl-sn-glycerol 3-phosphate [periplasm]
   Genes: WP_073297187.1 or WP_083580777.1

46. Phosphatidate transport via ABC system (n-C14:1, periplasm)
   ATP [cytosol] + H2O [cytosol] + 1,2-ditetradec-7-enoyl-sn-glycerol 3-phosphate [cytosol] → ADP [cytosol] + H+ [cytosol] + Phosphate [cytosol] + 1,2-ditetradec-7-enoyl-sn-glycerol 3-phosphate [periplasm]
   Genes: WP_073297187.1 or WP_083580777.1

47. Phosphatidate transport via ABC system (n-C16:0, periplasm)
   ATP [cytosol] + H2O [cytosol] + 1,2-dihexadecanoyl-sn-glycerol 3-phosphate [cytosol] → ADP [cytosol] + H+ [cytosol] + Phosphate [cytosol] + 1,2-dihexadecanoyl-sn-glycerol 3-phosphate [periplasm]
   Genes: WP_073297187.1 or WP_083580777.1

48. Phosphatidate transport via ABC system (n-C16:1, periplasm)
   ATP [cytosol] + H2O [cytosol] + 1,2-dihexadec-9-enoyl-sn-glycerol 3-phosphate [cytosol] → ADP [cytosol] + H+ [cytosol] + Phosphate [cytosol] + 1,2-dihexadec-9-enoyl-sn-glycerol 3-phosphate [periplasm]
   Genes: WP_073297187.1 or WP_083580777.1

49. Phosphatidate transport via ABC system (n-C18:0, periplasm)
   ATP [cytosol] + H2O [cytosol] + 1,2-dioctadecanoyl-sn-glycerol 3-phosphate [cytosol] → ADP [cytosol] + H+ [cytosol] + Phosphate [cytosol] + 1,2-dioctadecanoyl-sn-glycerol 3-phosphate [periplasm]
   Genes: WP_073297187.1 or WP_083580777.1

50. Phosphatidylethanolamine transport via ABC system (n-C12:0, periplasm)
   ATP [cytosol] + H2O [cytosol] + Phosphatidylethanolamine (didodecanoyl, n-C12:0) [cytosol] → ADP [cytosol] + H+ [cytosol] + Phosphate [cytosol] + Phosphatidylethanolamine (didodecanoyl, n-C12:0) [periplasm]
   Genes: WP_073297187.1 or WP_083580777.1

51. Phosphatidylethanolamine transport via ABC system (n-C14:0, periplasm)
   ATP [cytosol] + H2O [cytosol] + Phosphatidylethanolamine (ditetradecanoyl, n-C14:0) [cytosol] → ADP [cytosol] + H+ [cytosol] + Phosphate [cytosol] + Phosphatidylethanolamine (ditetradecanoyl, n-C14:0) [periplasm]
   Genes: WP_073297187.1 or WP_083580777.1

52. Phosphatidylethanolamine transport via ABC system (n-C14:1, periplasm)
   ATP [cytosol] + H2O [cytosol] + Phosphatidylethanolamine (ditetradec-7-enoyl, n-C14:1) [cytosol] → ADP [cytosol] + H+ [cytosol] + Phosphate [cytosol] + Phosphatidylethanolamine (ditetradec-7-enoyl, n-C14:1) [periplasm]
   Genes: WP_073297187.1 or WP_083580777.1

53. Phosphatidylethanolamine transport via ABC system (n-C16:0, periplasm)
   ATP [cytosol] + H2O [cytosol] + Phosphatidylethanolamine (dihexadecanoyl, n-C16:0) [cytosol] → ADP [cytosol] + H+ [cytosol] + Phosphate [cytosol] + Phosphatidylethanolamine (dihexadecanoyl, n-C16:0) [periplasm]
   Genes: WP_073297187.1 or WP_083580777.1

54. Phosphatidylethanolamine transport via ABC system (n-C16:1, periplasm)
   ATP [cytosol] + H2O [cytosol] + Phosphatidylethanolamine (dihexadec-9enoyl, n-C16:1) [cytosol] → ADP [cytosol] + H+ [cytosol] + Phosphate [cytosol] + Phosphatidylethanolamine (dihexadec-9enoyl, n-C16:1) [periplasm]
   Genes: WP_073297187.1 or WP_083580777.1

55. Phosphatidylethanolamine transport via ABC system (n-C18:0, periplasm)
   ATP [cytosol] + H2O [cytosol] + Phosphatidylethanolamine (dioctadecanoyl, n-C18:0) [cytosol] → ADP [cytosol] + H+ [cytosol] + Phosphate [cytosol] + Phosphatidylethanolamine (dioctadecanoyl, n-C18:0) [periplasm]
   Genes: WP_073297187.1 or WP_083580777.1

56. Phosphatidylethanolamine transport via ABC system (n-C18:1, periplasm)
   ATP [cytosol] + H2O [cytosol] + Phosphatidylethanolamine (dioctadec-11-enoyl, n-C18:1) [cytosol] → ADP [cytosol] + H+ [cytosol] + Phosphate [cytosol] + Phosphatidylethanolamine (dioctadec-11-enoyl, n-C18:1) [periplasm]
   Genes: WP_073297187.1 or WP_083580777.1

57. Phosphatidylglycerol transport via ABC system (n-C12:0, periplasm)
   ATP [cytosol] + H2O [cytosol] + Phosphatidylglycerol (didodecanoyl, n-C12:0) [cytosol] → ADP [cytosol] + H+ [cytosol] + Phosphate [cytosol] + Phosphatidylglycerol (didodecanoyl, n-C12:0) [periplasm]
   Genes: WP_073297187.1 or WP_083580777.1

58. Phosphatidylglycerol transport via ABC system (n-C14:0, periplasm)
   ATP [cytosol] + H2O [cytosol] + Phosphatidylglycerol (ditetradecanoyl, n-C14:0) [cytosol] → ADP [cytosol] + H+ [cytosol] + Phosphate [cytosol] + Phosphatidylglycerol (ditetradecanoyl, n-C14:0) [periplasm]
   Genes: WP_073297187.1 or WP_083580777.1

59. Phosphatidylglycerol transport via ABC system (n-C14:1, periplasm)
   ATP [cytosol] + H2O [cytosol] + Phosphatidylglycerol (ditetradec-7-enoyl, n-C14:1) [cytosol] → ADP [cytosol] + H+ [cytosol] + Phosphate [cytosol] + Phosphatidylglycerol (ditetradec-7-enoyl, n-C14:1) [periplasm]
   Genes: WP_073297187.1 or WP_083580777.1

60. Phosphatidylglycerol transport via ABC system (n-C16:0, periplasm)
   ATP [cytosol] + H2O [cytosol] + Phosphatidylglycerol (dihexadecanoyl, n-C16:0) [cytosol] → ADP [cytosol] + H+ [cytosol] + Phosphate [cytosol] + Phosphatidylglycerol (dihexadecanoyl, n-C16:0) [periplasm]
   Genes: WP_073297187.1 or WP_083580777.1

61. Phosphatidylglycerol transport via ABC system (n-C16:1, periplasm)
   ATP [cytosol] + H2O [cytosol] + Phosphatidylglycerol (dihexadec-9-enoyl, n-C16:1) [cytosol] → ADP [cytosol] + H+ [cytosol] + Phosphate [cytosol] + Phosphatidylglycerol (dihexadec-9-enoyl, n-C16:1) [periplasm]
   Genes: WP_073297187.1 or WP_083580777.1

62. Phosphatidylglycerol transport via ABC system (n-C18:0, periplasm)
   ATP [cytosol] + H2O [cytosol] + Phosphatidylglycerol (dioctadecanoyl, n-C18:0) [cytosol] → ADP [cytosol] + H+ [cytosol] + Phosphate [cytosol] + Phosphatidylglycerol (dioctadecanoyl, n-C18:0) [periplasm]
   Genes: WP_073297187.1 or WP_083580777.1

63. Phosphatidylglycerol transport via ABC system (n-C18:1, periplasm)
   ATP [cytosol] + H2O [cytosol] + Phosphatidylglycerol (dioctadec-11-enoyl, n-C18:1) [cytosol] → ADP [cytosol] + H+ [cytosol] + Phosphate [cytosol] + Phosphatidylglycerol (dioctadec-11-enoyl, n-C18:1) [periplasm]
   Genes: WP_073297187.1 or WP_083580777.1

64. Phosphatidylglycerophosphate transport via ABC system (n-C12:0, periplasm)
   ATP [cytosol] + H2O [cytosol] + Phosphatidylglycerophosphate (didodecanoyl, n-C12:0) [cytosol] → ADP [cytosol] + H+ [cytosol] + Phosphate [cytosol] + Phosphatidylglycerophosphate (didodecanoyl, n-C12:0) [periplasm]
   Genes: WP_073297187.1 or WP_083580777.1

65. Phosphatidylglycerophosphate transport via ABC system (n-C14:0, periplasm)
   ATP [cytosol] + H2O [cytosol] + Phosphatidylglycerophosphate (ditetradecanoyl, n-C14:0) [cytosol] → ADP [cytosol] + H+ [cytosol] + Phosphate [cytosol] + Phosphatidylglycerophosphate (ditetradecanoyl, n-C14:0) [periplasm]
   Genes: WP_073297187.1 or WP_083580777.1

66. Phosphatidylglycerophosphate transport via ABC system (n-C14:1, periplasm)
   ATP [cytosol] + H2O [cytosol] + Phosphatidylglycerophosphate (ditetradec-7-enoyl, n-C14:1) [cytosol] → ADP [cytosol] + H+ [cytosol] + Phosphate [cytosol] + Phosphatidylglycerophosphate (ditetradec-7-enoyl, n-C14:1) [periplasm]
   Genes: WP_073297187.1 or WP_083580777.1

67. Phosphatidylglycerophosphate transport via ABC system (n-C16:0, periplasm)
   ATP [cytosol] + H2O [cytosol] + Phosphatidylglycerophosphate (dihexadecanoyl, n-C16:0) [cytosol] → ADP [cytosol] + H+ [cytosol] + Phosphate [cytosol] + Phosphatidylglycerophosphate (dihexadecanoyl, n-C16:0) [periplasm]
   Genes: WP_073297187.1 or WP_083580777.1

68. Phosphatidylglycerophosphate transport via ABC system (n-C16:1, periplasm)
   ATP [cytosol] + H2O [cytosol] + Phosphatidylglycerophosphate (dihexadec-9-enoyl, n-C16:1) [cytosol] → ADP [cytosol] + H+ [cytosol] + Phosphate [cytosol] + Phosphatidylglycerophosphate (dihexadec-9-enoyl, n-C16:1) [periplasm]
   Genes: WP_073297187.1 or WP_083580777.1

69. Phosphatidylglycerophosphate transport via ABC system (n-C18:0, periplasm)
   ATP [cytosol] + H2O [cytosol] + Phosphatidylglycerophosphate (dioctadecanoyl, n-C18:0) [cytosol] → ADP [cytosol] + H+ [cytosol] + Phosphate [cytosol] + Phosphatidylglycerophosphate (dioctadecanoyl, n-C18:0) [periplasm]
   Genes: WP_073297187.1 or WP_083580777.1

70. Pyridoxamine import
   Pyridoxamine [periplasm] → Pyridoxamine [cytosol]

71. D-ribose transport via ABC system (periplasm), EC 3.6.3.17
   ATP [cytosol] + H2O [cytosol] + D-Ribose [periplasm] → ADP [cytosol] + H+ [cytosol] + Phosphate [cytosol] + D-Ribose [cytosol]
   Genes: WP_073294298.1

72. Salmochelin S4 transport via ABC system periplasm
   ATP [cytosol] + H2O [cytosol] + Salmochelin-S4 [cytosol] → ADP [cytosol] + H+ [cytosol] + Phosphate [cytosol] + Salmochelin-S4 [periplasm]
   Genes: WP_073293894.1

73. L-threonine transport via ABC system (periplasm)
   ATP [cytosol] + H2O [cytosol] + L-Threonine [periplasm] → ADP [cytosol] + H+ [cytosol] + Phosphate [cytosol] + L-Threonine [cytosol]
   Genes: WP_073295676.1 and WP_073295679.1 and WP_073297395.1 and WP_073297398.1 and WP_073297401.1

74. L-threonine reversible transport via proton symport (periplasm)
   H+ [periplasm] + L-Threonine [periplasm] ⇌ H+ [cytosol] + L-Threonine [cytosol]

75. L-valine transport via ABC system (periplasm)
   ATP [cytosol] + H2O [cytosol] + L-Valine [periplasm] → ADP [cytosol] + H+ [cytosol] + Phosphate [cytosol] + L-Valine [cytosol]
   Genes: WP_073295676.1 and WP_073295679.1 and WP_073297395.1 and WP_073297398.1 and WP_073297401.1

76. Arsenate reversible transport via symport (periplasm)
   H+ [periplasm] + Arsenate [periplasm] ⇌ Arsenate [cytosol] + H+ [cytosol]
   Genes: WP_073295143.1

77. Arsenate transporter via sodium antiport (periplasm)
   Arsenate [cytosol] + Sodium [periplasm] → Sodium [cytosol] + Arsenate [periplasm]

78. Melibiose transport in via symport (periplasm)
   H+ [periplasm] + Melibiose [periplasm] → H+ [cytosol] + Melibiose [cytosol]
   Genes: WP_073295107.1

79. Melibiose transport in via antiport (periplasm)
   Melibiose [cytosol] + H+ [periplasm] → H+ [cytosol] + Melibiose [periplasm]
   Genes: WP_073296169.1

Genes: WP_073297129.1, WP_073293694.1, WP_073293698.1, WP_073295344.1, WP_073295605.1, WP_083580482.1, WP_073296169.1, WP_073293865.1, WP_073293867.1, WP_073295143.1, WP_073294622.1, WP_073295859.1, WP_073297087.1, WP_073297090.1, WP_083580742.1, WP_073294832.1, WP_073293894.1, WP_073294102.1, WP_073294437.1, WP_073294440.1, WP_073294443.1, WP_073295295.1, WP_073296178.1, WP_073296181.1, WP_073296184.1, WP_073293584.1, WP_073293955.1, WP_073295676.1, WP_073295679.1, WP_073297395.1, WP_073297398.1, WP_073297401.1, WP_073295107.1, WP_073297187.1, WP_083580777.1, WP_073294298.1